pcSecKmarx_NG (edkerk/pcSecYeastSpecies): Reactions with no subsystem (part 88 of 119)
Organism: an organism or community that the file does not name
17609 reactions and 738 genes.

15652. r_KLMA_30545_peptide_translation
   773 ATP + 1546 H2O + 773 GTP + 26 Val-tRNA(Val) + 27 Ile-tRNA(Ile) + 44 Leu-tRNA(Leu) + 10 Met-tRNA(Met) + 9 Cys-tRNA(Cys) + 7 His-tRNA(His) + 14 Tyr-tRNA(Tyr) + 18 Ala-tRNA(Ala) + 33 Asn-tRNA(Asn) + 20 Gln-tRNA(Gln) + 27 Gly-tRNA(Gly) + 27 Lys-tRNA(Lys) + 16 Phe-tRNA(Phe) + 13 Pro-tRNA(Pro) + 23 Ser-tRNA(Ser) + 20 Thr-tRNA(Thr) + 19 Asp-tRNA(Asp) + 11 s_0428 + 22 s_0748 → 1546 H+ + 773 ADP + 1546 phosphate + 773 GDP + 26 tRNA(Val), cytoplasmic + 27 tRNA(Ile), cytoplasmic + 44 tRNA(Leu), cytoplasmic + 10 tRNA(Met), cytoplasmic + 9 tRNA(Cys), cytoplasmic + 7 tRNA(His), cytoplasmic + 14 tRNA(Tyr), cytoplasmic + 18 tRNA(Ala), cytoplasmic + 33 tRNA(Asn), cytoplasmic + 20 tRNA(Gln), cytoplasmic + 27 tRNA(Gly), cytoplasmic + 27 tRNA(Lys), cytoplasmic + 16 tRNA(Phe), cytoplasmic + 13 tRNA(Pro), cytoplasmic + 23 tRNA(Ser), cytoplasmic + 20 tRNA(Thr), cytoplasmic + 19 tRNA(Asp), cytoplasmic + KLMA 30545 peptide + 11 s_1583 + 22 s_1591  (cytoplasm)

15653. r_KLMA_30556_peptide_translation
   1137 ATP + 2274 H2O + 1137 GTP + 34 Val-tRNA(Val) + 38 Ile-tRNA(Ile) + 56 Leu-tRNA(Leu) + 10 Trp-tRNA(Trp) + 14 Met-tRNA(Met) + 8 Cys-tRNA(Cys) + 18 His-tRNA(His) + 20 Tyr-tRNA(Tyr) + 27 Ala-tRNA(Ala) + 37 Asn-tRNA(Asn) + 21 Gln-tRNA(Gln) + 35 Gly-tRNA(Gly) + 44 Lys-tRNA(Lys) + 29 Phe-tRNA(Phe) + 27 Pro-tRNA(Pro) + 33 Ser-tRNA(Ser) + 25 Thr-tRNA(Thr) + 33 Asp-tRNA(Asp) + 21 s_0428 + 38 s_0748 → 2274 H+ + 1137 ADP + 2274 phosphate + 1137 GDP + 34 tRNA(Val), cytoplasmic + 38 tRNA(Ile), cytoplasmic + 56 tRNA(Leu), cytoplasmic + 10 tRNA(Trp), cytoplasmic + 14 tRNA(Met), cytoplasmic + 8 tRNA(Cys), cytoplasmic + 18 tRNA(His), cytoplasmic + 20 tRNA(Tyr), cytoplasmic + 27 tRNA(Ala), cytoplasmic + 37 tRNA(Asn), cytoplasmic + 21 tRNA(Gln), cytoplasmic + 35 tRNA(Gly), cytoplasmic + 44 tRNA(Lys), cytoplasmic + 29 tRNA(Phe), cytoplasmic + 27 tRNA(Pro), cytoplasmic + 33 tRNA(Ser), cytoplasmic + 25 tRNA(Thr), cytoplasmic + 33 tRNA(Asp), cytoplasmic + KLMA 30556 peptide + 21 s_1583 + 38 s_1591  (cytoplasm)

15654. r_KLMA_30557_peptide_translation
   729 ATP + 1458 H2O + 729 GTP + 23 Val-tRNA(Val) + 25 Ile-tRNA(Ile) + 29 Leu-tRNA(Leu) + 6 Trp-tRNA(Trp) + 10 Met-tRNA(Met) + 13 Cys-tRNA(Cys) + 9 His-tRNA(His) + 17 Tyr-tRNA(Tyr) + 10 Ala-tRNA(Ala) + 18 Asn-tRNA(Asn) + 14 Gln-tRNA(Gln) + 12 Gly-tRNA(Gly) + 29 Lys-tRNA(Lys) + 24 Phe-tRNA(Phe) + 12 Pro-tRNA(Pro) + 26 Ser-tRNA(Ser) + 22 Thr-tRNA(Thr) + 27 Asp-tRNA(Asp) + 10 s_0428 + 28 s_0748 → 1458 H+ + 729 ADP + 1458 phosphate + 729 GDP + 23 tRNA(Val), cytoplasmic + 25 tRNA(Ile), cytoplasmic + 29 tRNA(Leu), cytoplasmic + 6 tRNA(Trp), cytoplasmic + 10 tRNA(Met), cytoplasmic + 13 tRNA(Cys), cytoplasmic + 9 tRNA(His), cytoplasmic + 17 tRNA(Tyr), cytoplasmic + 10 tRNA(Ala), cytoplasmic + 18 tRNA(Asn), cytoplasmic + 14 tRNA(Gln), cytoplasmic + 12 tRNA(Gly), cytoplasmic + 29 tRNA(Lys), cytoplasmic + 24 tRNA(Phe), cytoplasmic + 12 tRNA(Pro), cytoplasmic + 26 tRNA(Ser), cytoplasmic + 22 tRNA(Thr), cytoplasmic + 27 tRNA(Asp), cytoplasmic + KLMA 30557 peptide + 10 s_1583 + 28 s_1591  (cytoplasm)

15655. r_KLMA_30562_peptide_translation
   595 ATP + 1190 H2O + 595 GTP + 26 Val-tRNA(Val) + 13 Ile-tRNA(Ile) + 34 Leu-tRNA(Leu) + 8 Trp-tRNA(Trp) + 5 Met-tRNA(Met) + Cys-tRNA(Cys) + 12 His-tRNA(His) + 9 Tyr-tRNA(Tyr) + 7 Ala-tRNA(Ala) + 11 Asn-tRNA(Asn) + 10 Gln-tRNA(Gln) + 17 Gly-tRNA(Gly) + 27 Lys-tRNA(Lys) + 12 Phe-tRNA(Phe) + 19 Pro-tRNA(Pro) + 18 Ser-tRNA(Ser) + 18 Thr-tRNA(Thr) + 16 Asp-tRNA(Asp) + 5 s_0428 + 29 s_0748 → 1190 H+ + 595 ADP + 1190 phosphate + 595 GDP + 26 tRNA(Val), cytoplasmic + 13 tRNA(Ile), cytoplasmic + 34 tRNA(Leu), cytoplasmic + 8 tRNA(Trp), cytoplasmic + 5 tRNA(Met), cytoplasmic + tRNA(Cys), cytoplasmic + 12 tRNA(His), cytoplasmic + 9 tRNA(Tyr), cytoplasmic + 7 tRNA(Ala), cytoplasmic + 11 tRNA(Asn), cytoplasmic + 10 tRNA(Gln), cytoplasmic + 17 tRNA(Gly), cytoplasmic + 27 tRNA(Lys), cytoplasmic + 12 tRNA(Phe), cytoplasmic + 19 tRNA(Pro), cytoplasmic + 18 tRNA(Ser), cytoplasmic + 18 tRNA(Thr), cytoplasmic + 16 tRNA(Asp), cytoplasmic + KLMA 30562 peptide + 5 s_1583 + 29 s_1591  (cytoplasm)

15656. r_KLMA_30577_peptide_translation
   679 ATP + 1358 H2O + 679 GTP + 24 Val-tRNA(Val) + 20 Ile-tRNA(Ile) + 30 Leu-tRNA(Leu) + 5 Trp-tRNA(Trp) + 5 Met-tRNA(Met) + 6 Cys-tRNA(Cys) + 11 His-tRNA(His) + 14 Tyr-tRNA(Tyr) + 21 Ala-tRNA(Ala) + 21 Asn-tRNA(Asn) + 13 Gln-tRNA(Gln) + 14 Gly-tRNA(Gly) + 21 Lys-tRNA(Lys) + 14 Phe-tRNA(Phe) + 21 Pro-tRNA(Pro) + 16 Ser-tRNA(Ser) + 17 Thr-tRNA(Thr) + 22 Asp-tRNA(Asp) + 19 s_0428 + 25 s_0748 → 1358 H+ + 679 ADP + 1358 phosphate + 679 GDP + 24 tRNA(Val), cytoplasmic + 20 tRNA(Ile), cytoplasmic + 30 tRNA(Leu), cytoplasmic + 5 tRNA(Trp), cytoplasmic + 5 tRNA(Met), cytoplasmic + 6 tRNA(Cys), cytoplasmic + 11 tRNA(His), cytoplasmic + 14 tRNA(Tyr), cytoplasmic + 21 tRNA(Ala), cytoplasmic + 21 tRNA(Asn), cytoplasmic + 13 tRNA(Gln), cytoplasmic + 14 tRNA(Gly), cytoplasmic + 21 tRNA(Lys), cytoplasmic + 14 tRNA(Phe), cytoplasmic + 21 tRNA(Pro), cytoplasmic + 16 tRNA(Ser), cytoplasmic + 17 tRNA(Thr), cytoplasmic + 22 tRNA(Asp), cytoplasmic + KLMA 30577 peptide + 19 s_1583 + 25 s_1591  (cytoplasm)

15657. r_KLMA_30583_peptide_translation
   1203 ATP + 2406 H2O + 1203 GTP + 47 Val-tRNA(Val) + 53 Ile-tRNA(Ile) + 70 Leu-tRNA(Leu) + 5 Trp-tRNA(Trp) + 17 Met-tRNA(Met) + 9 Cys-tRNA(Cys) + 9 His-tRNA(His) + 24 Tyr-tRNA(Tyr) + 52 Ala-tRNA(Ala) + 18 Asn-tRNA(Asn) + 17 Gln-tRNA(Gln) + 39 Gly-tRNA(Gly) + 34 Lys-tRNA(Lys) + 27 Phe-tRNA(Phe) + 24 Pro-tRNA(Pro) + 49 Ser-tRNA(Ser) + 28 Thr-tRNA(Thr) + 28 Asp-tRNA(Asp) + 22 s_0428 + 29 s_0748 → 2406 H+ + 1203 ADP + 2406 phosphate + 1203 GDP + 47 tRNA(Val), cytoplasmic + 53 tRNA(Ile), cytoplasmic + 70 tRNA(Leu), cytoplasmic + 5 tRNA(Trp), cytoplasmic + 17 tRNA(Met), cytoplasmic + 9 tRNA(Cys), cytoplasmic + 9 tRNA(His), cytoplasmic + 24 tRNA(Tyr), cytoplasmic + 52 tRNA(Ala), cytoplasmic + 18 tRNA(Asn), cytoplasmic + 17 tRNA(Gln), cytoplasmic + 39 tRNA(Gly), cytoplasmic + 34 tRNA(Lys), cytoplasmic + 27 tRNA(Phe), cytoplasmic + 24 tRNA(Pro), cytoplasmic + 49 tRNA(Ser), cytoplasmic + 28 tRNA(Thr), cytoplasmic + 28 tRNA(Asp), cytoplasmic + KLMA 30583 peptide + 22 s_1583 + 29 s_1591  (cytoplasm)

15658. r_KLMA_30588_peptide_translation
   1075 ATP + 2150 H2O + 1075 GTP + 31 Val-tRNA(Val) + 30 Ile-tRNA(Ile) + 72 Leu-tRNA(Leu) + 9 Trp-tRNA(Trp) + 13 Met-tRNA(Met) + 17 Cys-tRNA(Cys) + 17 His-tRNA(His) + 22 Tyr-tRNA(Tyr) + 24 Ala-tRNA(Ala) + 31 Asn-tRNA(Asn) + 13 Gln-tRNA(Gln) + 22 Gly-tRNA(Gly) + 33 Lys-tRNA(Lys) + 24 Phe-tRNA(Phe) + 29 Pro-tRNA(Pro) + 45 Ser-tRNA(Ser) + 29 Thr-tRNA(Thr) + 35 Asp-tRNA(Asp) + 15 s_0428 + 26 s_0748 → 2150 H+ + 1075 ADP + 2150 phosphate + 1075 GDP + 31 tRNA(Val), cytoplasmic + 30 tRNA(Ile), cytoplasmic + 72 tRNA(Leu), cytoplasmic + 9 tRNA(Trp), cytoplasmic + 13 tRNA(Met), cytoplasmic + 17 tRNA(Cys), cytoplasmic + 17 tRNA(His), cytoplasmic + 22 tRNA(Tyr), cytoplasmic + 24 tRNA(Ala), cytoplasmic + 31 tRNA(Asn), cytoplasmic + 13 tRNA(Gln), cytoplasmic + 22 tRNA(Gly), cytoplasmic + 33 tRNA(Lys), cytoplasmic + 24 tRNA(Phe), cytoplasmic + 29 tRNA(Pro), cytoplasmic + 45 tRNA(Ser), cytoplasmic + 29 tRNA(Thr), cytoplasmic + 35 tRNA(Asp), cytoplasmic + KLMA 30588 peptide + 15 s_1583 + 26 s_1591  (cytoplasm)

15659. r_KLMA_30595_peptide_translation
   1325 ATP + 2650 H2O + 1325 GTP + 43 Val-tRNA(Val) + 43 Ile-tRNA(Ile) + 78 Leu-tRNA(Leu) + 8 Trp-tRNA(Trp) + 12 Met-tRNA(Met) + 14 Cys-tRNA(Cys) + 8 His-tRNA(His) + 25 Tyr-tRNA(Tyr) + 27 Ala-tRNA(Ala) + 36 Asn-tRNA(Asn) + 21 Gln-tRNA(Gln) + 29 Gly-tRNA(Gly) + 46 Lys-tRNA(Lys) + 37 Phe-tRNA(Phe) + 30 Pro-tRNA(Pro) + 50 Ser-tRNA(Ser) + 41 Thr-tRNA(Thr) + 51 Asp-tRNA(Asp) + 27 s_0428 + 36 s_0748 → 2650 H+ + 1325 ADP + 2650 phosphate + 1325 GDP + 43 tRNA(Val), cytoplasmic + 43 tRNA(Ile), cytoplasmic + 78 tRNA(Leu), cytoplasmic + 8 tRNA(Trp), cytoplasmic + 12 tRNA(Met), cytoplasmic + 14 tRNA(Cys), cytoplasmic + 8 tRNA(His), cytoplasmic + 25 tRNA(Tyr), cytoplasmic + 27 tRNA(Ala), cytoplasmic + 36 tRNA(Asn), cytoplasmic + 21 tRNA(Gln), cytoplasmic + 29 tRNA(Gly), cytoplasmic + 46 tRNA(Lys), cytoplasmic + 37 tRNA(Phe), cytoplasmic + 30 tRNA(Pro), cytoplasmic + 50 tRNA(Ser), cytoplasmic + 41 tRNA(Thr), cytoplasmic + 51 tRNA(Asp), cytoplasmic + KLMA 30595 peptide + 27 s_1583 + 36 s_1591  (cytoplasm)

15660. r_KLMA_30601_peptide_translation
   1109 ATP + 2218 H2O + 1109 GTP + 28 Val-tRNA(Val) + 44 Ile-tRNA(Ile) + 57 Leu-tRNA(Leu) + 12 Trp-tRNA(Trp) + 9 Met-tRNA(Met) + 6 Cys-tRNA(Cys) + 5 His-tRNA(His) + 22 Tyr-tRNA(Tyr) + 49 Ala-tRNA(Ala) + 21 Asn-tRNA(Asn) + 12 Gln-tRNA(Gln) + 54 Gly-tRNA(Gly) + 29 Lys-tRNA(Lys) + 45 Phe-tRNA(Phe) + 19 Pro-tRNA(Pro) + 50 Ser-tRNA(Ser) + 33 Thr-tRNA(Thr) + 18 Asp-tRNA(Asp) + 17 s_0428 + 24 s_0748 → 2218 H+ + 1109 ADP + 2218 phosphate + 1109 GDP + 28 tRNA(Val), cytoplasmic + 44 tRNA(Ile), cytoplasmic + 57 tRNA(Leu), cytoplasmic + 12 tRNA(Trp), cytoplasmic + 9 tRNA(Met), cytoplasmic + 6 tRNA(Cys), cytoplasmic + 5 tRNA(His), cytoplasmic + 22 tRNA(Tyr), cytoplasmic + 49 tRNA(Ala), cytoplasmic + 21 tRNA(Asn), cytoplasmic + 12 tRNA(Gln), cytoplasmic + 54 tRNA(Gly), cytoplasmic + 29 tRNA(Lys), cytoplasmic + 45 tRNA(Phe), cytoplasmic + 19 tRNA(Pro), cytoplasmic + 50 tRNA(Ser), cytoplasmic + 33 tRNA(Thr), cytoplasmic + 18 tRNA(Asp), cytoplasmic + KLMA 30601 peptide + 17 s_1583 + 24 s_1591  (cytoplasm)

15661. r_KLMA_30602_peptide_translation
   1417 ATP + 2834 H2O + 1417 GTP + 55 Val-tRNA(Val) + 37 Ile-tRNA(Ile) + 62 Leu-tRNA(Leu) + 11 Trp-tRNA(Trp) + 10 Met-tRNA(Met) + 7 Cys-tRNA(Cys) + 16 His-tRNA(His) + 33 Tyr-tRNA(Tyr) + 56 Ala-tRNA(Ala) + 22 Asn-tRNA(Asn) + 21 Gln-tRNA(Gln) + 48 Gly-tRNA(Gly) + 48 Lys-tRNA(Lys) + 29 Phe-tRNA(Phe) + 41 Pro-tRNA(Pro) + 48 Ser-tRNA(Ser) + 50 Thr-tRNA(Thr) + 43 Asp-tRNA(Asp) + 27 s_0428 + 44 s_0748 → 2834 H+ + 1417 ADP + 2834 phosphate + 1417 GDP + 55 tRNA(Val), cytoplasmic + 37 tRNA(Ile), cytoplasmic + 62 tRNA(Leu), cytoplasmic + 11 tRNA(Trp), cytoplasmic + 10 tRNA(Met), cytoplasmic + 7 tRNA(Cys), cytoplasmic + 16 tRNA(His), cytoplasmic + 33 tRNA(Tyr), cytoplasmic + 56 tRNA(Ala), cytoplasmic + 22 tRNA(Asn), cytoplasmic + 21 tRNA(Gln), cytoplasmic + 48 tRNA(Gly), cytoplasmic + 48 tRNA(Lys), cytoplasmic + 29 tRNA(Phe), cytoplasmic + 41 tRNA(Pro), cytoplasmic + 48 tRNA(Ser), cytoplasmic + 50 tRNA(Thr), cytoplasmic + 43 tRNA(Asp), cytoplasmic + KLMA 30602 peptide + 27 s_1583 + 44 s_1591  (cytoplasm)

15662. r_KLMA_30607_peptide_translation
   1353 ATP + 2706 H2O + 1353 GTP + 47 Val-tRNA(Val) + 55 Ile-tRNA(Ile) + 67 Leu-tRNA(Leu) + 15 Trp-tRNA(Trp) + 19 Met-tRNA(Met) + 5 Cys-tRNA(Cys) + 13 His-tRNA(His) + 23 Tyr-tRNA(Tyr) + 35 Ala-tRNA(Ala) + 30 Asn-tRNA(Asn) + 22 Gln-tRNA(Gln) + 50 Gly-tRNA(Gly) + 31 Lys-tRNA(Lys) + 32 Phe-tRNA(Phe) + 32 Pro-tRNA(Pro) + 76 Ser-tRNA(Ser) + 36 Thr-tRNA(Thr) + 31 Asp-tRNA(Asp) + 31 s_0428 + 26 s_0748 → 2706 H+ + 1353 ADP + 2706 phosphate + 1353 GDP + 47 tRNA(Val), cytoplasmic + 55 tRNA(Ile), cytoplasmic + 67 tRNA(Leu), cytoplasmic + 15 tRNA(Trp), cytoplasmic + 19 tRNA(Met), cytoplasmic + 5 tRNA(Cys), cytoplasmic + 13 tRNA(His), cytoplasmic + 23 tRNA(Tyr), cytoplasmic + 35 tRNA(Ala), cytoplasmic + 30 tRNA(Asn), cytoplasmic + 22 tRNA(Gln), cytoplasmic + 50 tRNA(Gly), cytoplasmic + 31 tRNA(Lys), cytoplasmic + 32 tRNA(Phe), cytoplasmic + 32 tRNA(Pro), cytoplasmic + 76 tRNA(Ser), cytoplasmic + 36 tRNA(Thr), cytoplasmic + 31 tRNA(Asp), cytoplasmic + KLMA 30607 peptide + 31 s_1583 + 26 s_1591  (cytoplasm)

15663. r_KLMA_30617_peptide_translation
   801 ATP + 1602 H2O + 801 GTP + 37 Val-tRNA(Val) + 26 Ile-tRNA(Ile) + 42 Leu-tRNA(Leu) + 9 Trp-tRNA(Trp) + 15 Met-tRNA(Met) + 9 Cys-tRNA(Cys) + 3 His-tRNA(His) + 21 Tyr-tRNA(Tyr) + 28 Ala-tRNA(Ala) + 23 Asn-tRNA(Asn) + 14 Gln-tRNA(Gln) + 34 Gly-tRNA(Gly) + 28 Lys-tRNA(Lys) + 20 Phe-tRNA(Phe) + 8 Pro-tRNA(Pro) + 26 Ser-tRNA(Ser) + 13 Thr-tRNA(Thr) + 15 Asp-tRNA(Asp) + 10 s_0428 + 19 s_0748 → 1602 H+ + 801 ADP + 1602 phosphate + 801 GDP + 37 tRNA(Val), cytoplasmic + 26 tRNA(Ile), cytoplasmic + 42 tRNA(Leu), cytoplasmic + 9 tRNA(Trp), cytoplasmic + 15 tRNA(Met), cytoplasmic + 9 tRNA(Cys), cytoplasmic + 3 tRNA(His), cytoplasmic + 21 tRNA(Tyr), cytoplasmic + 28 tRNA(Ala), cytoplasmic + 23 tRNA(Asn), cytoplasmic + 14 tRNA(Gln), cytoplasmic + 34 tRNA(Gly), cytoplasmic + 28 tRNA(Lys), cytoplasmic + 20 tRNA(Phe), cytoplasmic + 8 tRNA(Pro), cytoplasmic + 26 tRNA(Ser), cytoplasmic + 13 tRNA(Thr), cytoplasmic + 15 tRNA(Asp), cytoplasmic + KLMA 30617 peptide + 10 s_1583 + 19 s_1591  (cytoplasm)

15664. r_KLMA_30631_peptide_translation
   805 ATP + 1610 H2O + 805 GTP + 27 Val-tRNA(Val) + 15 Ile-tRNA(Ile) + 35 Leu-tRNA(Leu) + 7 Trp-tRNA(Trp) + 8 Met-tRNA(Met) + 2 Cys-tRNA(Cys) + 5 His-tRNA(His) + 18 Tyr-tRNA(Tyr) + 37 Ala-tRNA(Ala) + 20 Asn-tRNA(Asn) + 14 Gln-tRNA(Gln) + 34 Gly-tRNA(Gly) + 28 Lys-tRNA(Lys) + 15 Phe-tRNA(Phe) + 15 Pro-tRNA(Pro) + 25 Ser-tRNA(Ser) + 25 Thr-tRNA(Thr) + 17 Asp-tRNA(Asp) + 24 s_0428 + 31 s_0748 → 1610 H+ + 805 ADP + 1610 phosphate + 805 GDP + 27 tRNA(Val), cytoplasmic + 15 tRNA(Ile), cytoplasmic + 35 tRNA(Leu), cytoplasmic + 7 tRNA(Trp), cytoplasmic + 8 tRNA(Met), cytoplasmic + 2 tRNA(Cys), cytoplasmic + 5 tRNA(His), cytoplasmic + 18 tRNA(Tyr), cytoplasmic + 37 tRNA(Ala), cytoplasmic + 20 tRNA(Asn), cytoplasmic + 14 tRNA(Gln), cytoplasmic + 34 tRNA(Gly), cytoplasmic + 28 tRNA(Lys), cytoplasmic + 15 tRNA(Phe), cytoplasmic + 15 tRNA(Pro), cytoplasmic + 25 tRNA(Ser), cytoplasmic + 25 tRNA(Thr), cytoplasmic + 17 tRNA(Asp), cytoplasmic + KLMA 30631 peptide + 24 s_1583 + 31 s_1591  (cytoplasm)

15665. r_KLMA_30634_peptide_translation
   671 ATP + 1342 H2O + 671 GTP + 26 Val-tRNA(Val) + 24 Ile-tRNA(Ile) + 28 Leu-tRNA(Leu) + 2 Trp-tRNA(Trp) + 5 Met-tRNA(Met) + 4 His-tRNA(His) + 10 Tyr-tRNA(Tyr) + 40 Ala-tRNA(Ala) + 10 Asn-tRNA(Asn) + 11 Gln-tRNA(Gln) + 19 Gly-tRNA(Gly) + 32 Lys-tRNA(Lys) + 14 Phe-tRNA(Phe) + 10 Pro-tRNA(Pro) + 23 Ser-tRNA(Ser) + 20 Thr-tRNA(Thr) + 21 Asp-tRNA(Asp) + 8 s_0428 + 28 s_0748 → 1342 H+ + 671 ADP + 1342 phosphate + 671 GDP + 26 tRNA(Val), cytoplasmic + 24 tRNA(Ile), cytoplasmic + 28 tRNA(Leu), cytoplasmic + 2 tRNA(Trp), cytoplasmic + 5 tRNA(Met), cytoplasmic + 4 tRNA(His), cytoplasmic + 10 tRNA(Tyr), cytoplasmic + 40 tRNA(Ala), cytoplasmic + 10 tRNA(Asn), cytoplasmic + 11 tRNA(Gln), cytoplasmic + 19 tRNA(Gly), cytoplasmic + 32 tRNA(Lys), cytoplasmic + 14 tRNA(Phe), cytoplasmic + 10 tRNA(Pro), cytoplasmic + 23 tRNA(Ser), cytoplasmic + 20 tRNA(Thr), cytoplasmic + 21 tRNA(Asp), cytoplasmic + KLMA 30634 peptide + 8 s_1583 + 28 s_1591  (cytoplasm)

15666. r_KLMA_30640_peptide_translation
   749 ATP + 1498 H2O + 749 GTP + 26 Val-tRNA(Val) + 17 Ile-tRNA(Ile) + 35 Leu-tRNA(Leu) + 7 Trp-tRNA(Trp) + 3 Met-tRNA(Met) + 7 Cys-tRNA(Cys) + 11 His-tRNA(His) + 18 Tyr-tRNA(Tyr) + 29 Ala-tRNA(Ala) + 18 Asn-tRNA(Asn) + 8 Gln-tRNA(Gln) + 37 Gly-tRNA(Gly) + 28 Lys-tRNA(Lys) + 13 Phe-tRNA(Phe) + 20 Pro-tRNA(Pro) + 28 Ser-tRNA(Ser) + 18 Thr-tRNA(Thr) + 23 Asp-tRNA(Asp) + 13 s_0428 + 15 s_0748 → 1498 H+ + 749 ADP + 1498 phosphate + 749 GDP + 26 tRNA(Val), cytoplasmic + 17 tRNA(Ile), cytoplasmic + 35 tRNA(Leu), cytoplasmic + 7 tRNA(Trp), cytoplasmic + 3 tRNA(Met), cytoplasmic + 7 tRNA(Cys), cytoplasmic + 11 tRNA(His), cytoplasmic + 18 tRNA(Tyr), cytoplasmic + 29 tRNA(Ala), cytoplasmic + 18 tRNA(Asn), cytoplasmic + 8 tRNA(Gln), cytoplasmic + 37 tRNA(Gly), cytoplasmic + 28 tRNA(Lys), cytoplasmic + 13 tRNA(Phe), cytoplasmic + 20 tRNA(Pro), cytoplasmic + 28 tRNA(Ser), cytoplasmic + 18 tRNA(Thr), cytoplasmic + 23 tRNA(Asp), cytoplasmic + KLMA 30640 peptide + 13 s_1583 + 15 s_1591  (cytoplasm)

15667. r_KLMA_30641_peptide_translation
   583 ATP + 1166 H2O + 583 GTP + 19 Val-tRNA(Val) + 24 Ile-tRNA(Ile) + 24 Leu-tRNA(Leu) + 2 Trp-tRNA(Trp) + 6 Met-tRNA(Met) + 3 Cys-tRNA(Cys) + 6 His-tRNA(His) + 10 Tyr-tRNA(Tyr) + 28 Ala-tRNA(Ala) + 14 Asn-tRNA(Asn) + 5 Gln-tRNA(Gln) + 17 Gly-tRNA(Gly) + 20 Lys-tRNA(Lys) + 14 Phe-tRNA(Phe) + 17 Pro-tRNA(Pro) + 20 Ser-tRNA(Ser) + 15 Thr-tRNA(Thr) + 12 Asp-tRNA(Asp) + 12 s_0428 + 23 s_0748 → 1166 H+ + 583 ADP + 1166 phosphate + 583 GDP + 19 tRNA(Val), cytoplasmic + 24 tRNA(Ile), cytoplasmic + 24 tRNA(Leu), cytoplasmic + 2 tRNA(Trp), cytoplasmic + 6 tRNA(Met), cytoplasmic + 3 tRNA(Cys), cytoplasmic + 6 tRNA(His), cytoplasmic + 10 tRNA(Tyr), cytoplasmic + 28 tRNA(Ala), cytoplasmic + 14 tRNA(Asn), cytoplasmic + 5 tRNA(Gln), cytoplasmic + 17 tRNA(Gly), cytoplasmic + 20 tRNA(Lys), cytoplasmic + 14 tRNA(Phe), cytoplasmic + 17 tRNA(Pro), cytoplasmic + 20 tRNA(Ser), cytoplasmic + 15 tRNA(Thr), cytoplasmic + 12 tRNA(Asp), cytoplasmic + KLMA 30641 peptide + 12 s_1583 + 23 s_1591  (cytoplasm)

15668. r_KLMA_30643_peptide_translation
   847 ATP + 1694 H2O + 847 GTP + 24 Val-tRNA(Val) + 35 Ile-tRNA(Ile) + 40 Leu-tRNA(Leu) + 5 Trp-tRNA(Trp) + 8 Met-tRNA(Met) + 7 Cys-tRNA(Cys) + 4 His-tRNA(His) + 15 Tyr-tRNA(Tyr) + 23 Ala-tRNA(Ala) + 14 Asn-tRNA(Asn) + 21 Gln-tRNA(Gln) + 29 Gly-tRNA(Gly) + 29 Lys-tRNA(Lys) + 21 Phe-tRNA(Phe) + 17 Pro-tRNA(Pro) + 29 Ser-tRNA(Ser) + 17 Thr-tRNA(Thr) + 27 Asp-tRNA(Asp) + 22 s_0428 + 36 s_0748 → 1694 H+ + 847 ADP + 1694 phosphate + 847 GDP + 24 tRNA(Val), cytoplasmic + 35 tRNA(Ile), cytoplasmic + 40 tRNA(Leu), cytoplasmic + 5 tRNA(Trp), cytoplasmic + 8 tRNA(Met), cytoplasmic + 7 tRNA(Cys), cytoplasmic + 4 tRNA(His), cytoplasmic + 15 tRNA(Tyr), cytoplasmic + 23 tRNA(Ala), cytoplasmic + 14 tRNA(Asn), cytoplasmic + 21 tRNA(Gln), cytoplasmic + 29 tRNA(Gly), cytoplasmic + 29 tRNA(Lys), cytoplasmic + 21 tRNA(Phe), cytoplasmic + 17 tRNA(Pro), cytoplasmic + 29 tRNA(Ser), cytoplasmic + 17 tRNA(Thr), cytoplasmic + 27 tRNA(Asp), cytoplasmic + KLMA 30643 peptide + 22 s_1583 + 36 s_1591  (cytoplasm)

15669. r_KLMA_30650_peptide_translation
   433 ATP + 866 H2O + 433 GTP + 13 Val-tRNA(Val) + 18 Ile-tRNA(Ile) + 25 Leu-tRNA(Leu) + 2 Trp-tRNA(Trp) + 4 Met-tRNA(Met) + 4 Cys-tRNA(Cys) + 5 His-tRNA(His) + 5 Tyr-tRNA(Tyr) + 21 Ala-tRNA(Ala) + 7 Asn-tRNA(Asn) + 7 Gln-tRNA(Gln) + 13 Gly-tRNA(Gly) + 18 Lys-tRNA(Lys) + 3 Phe-tRNA(Phe) + 11 Pro-tRNA(Pro) + 13 Ser-tRNA(Ser) + 10 Thr-tRNA(Thr) + 12 Asp-tRNA(Asp) + 8 s_0428 + 17 s_0748 → 866 H+ + 433 ADP + 866 phosphate + 433 GDP + 13 tRNA(Val), cytoplasmic + 18 tRNA(Ile), cytoplasmic + 25 tRNA(Leu), cytoplasmic + 2 tRNA(Trp), cytoplasmic + 4 tRNA(Met), cytoplasmic + 4 tRNA(Cys), cytoplasmic + 5 tRNA(His), cytoplasmic + 5 tRNA(Tyr), cytoplasmic + 21 tRNA(Ala), cytoplasmic + 7 tRNA(Asn), cytoplasmic + 7 tRNA(Gln), cytoplasmic + 13 tRNA(Gly), cytoplasmic + 18 tRNA(Lys), cytoplasmic + 3 tRNA(Phe), cytoplasmic + 11 tRNA(Pro), cytoplasmic + 13 tRNA(Ser), cytoplasmic + 10 tRNA(Thr), cytoplasmic + 12 tRNA(Asp), cytoplasmic + KLMA 30650 peptide + 8 s_1583 + 17 s_1591  (cytoplasm)

15670. r_KLMA_30654_peptide_translation
   1335 ATP + 2670 H2O + 1335 GTP + 37 Val-tRNA(Val) + 31 Ile-tRNA(Ile) + 57 Leu-tRNA(Leu) + 10 Trp-tRNA(Trp) + 15 Met-tRNA(Met) + 6 Cys-tRNA(Cys) + 17 His-tRNA(His) + 39 Tyr-tRNA(Tyr) + 47 Ala-tRNA(Ala) + 34 Asn-tRNA(Asn) + 41 Gln-tRNA(Gln) + 28 Gly-tRNA(Gly) + 40 Lys-tRNA(Lys) + 38 Phe-tRNA(Phe) + 30 Pro-tRNA(Pro) + 62 Ser-tRNA(Ser) + 38 Thr-tRNA(Thr) + 34 Asp-tRNA(Asp) + 26 s_0428 + 37 s_0748 → 2670 H+ + 1335 ADP + 2670 phosphate + 1335 GDP + 37 tRNA(Val), cytoplasmic + 31 tRNA(Ile), cytoplasmic + 57 tRNA(Leu), cytoplasmic + 10 tRNA(Trp), cytoplasmic + 15 tRNA(Met), cytoplasmic + 6 tRNA(Cys), cytoplasmic + 17 tRNA(His), cytoplasmic + 39 tRNA(Tyr), cytoplasmic + 47 tRNA(Ala), cytoplasmic + 34 tRNA(Asn), cytoplasmic + 41 tRNA(Gln), cytoplasmic + 28 tRNA(Gly), cytoplasmic + 40 tRNA(Lys), cytoplasmic + 38 tRNA(Phe), cytoplasmic + 30 tRNA(Pro), cytoplasmic + 62 tRNA(Ser), cytoplasmic + 38 tRNA(Thr), cytoplasmic + 34 tRNA(Asp), cytoplasmic + KLMA 30654 peptide + 26 s_1583 + 37 s_1591  (cytoplasm)

15671. r_KLMA_30671_peptide_translation
   753 ATP + 1506 H2O + 753 GTP + 24 Val-tRNA(Val) + 13 Ile-tRNA(Ile) + 26 Leu-tRNA(Leu) + 5 Trp-tRNA(Trp) + 11 Met-tRNA(Met) + 3 Cys-tRNA(Cys) + 11 His-tRNA(His) + 20 Tyr-tRNA(Tyr) + 36 Ala-tRNA(Ala) + 14 Asn-tRNA(Asn) + 8 Gln-tRNA(Gln) + 29 Gly-tRNA(Gly) + 27 Lys-tRNA(Lys) + 19 Phe-tRNA(Phe) + 12 Pro-tRNA(Pro) + 26 Ser-tRNA(Ser) + 19 Thr-tRNA(Thr) + 23 Asp-tRNA(Asp) + 17 s_0428 + 33 s_0748 → 1506 H+ + 753 ADP + 1506 phosphate + 753 GDP + 24 tRNA(Val), cytoplasmic + 13 tRNA(Ile), cytoplasmic + 26 tRNA(Leu), cytoplasmic + 5 tRNA(Trp), cytoplasmic + 11 tRNA(Met), cytoplasmic + 3 tRNA(Cys), cytoplasmic + 11 tRNA(His), cytoplasmic + 20 tRNA(Tyr), cytoplasmic + 36 tRNA(Ala), cytoplasmic + 14 tRNA(Asn), cytoplasmic + 8 tRNA(Gln), cytoplasmic + 29 tRNA(Gly), cytoplasmic + 27 tRNA(Lys), cytoplasmic + 19 tRNA(Phe), cytoplasmic + 12 tRNA(Pro), cytoplasmic + 26 tRNA(Ser), cytoplasmic + 19 tRNA(Thr), cytoplasmic + 23 tRNA(Asp), cytoplasmic + KLMA 30671 peptide + 17 s_1583 + 33 s_1591  (cytoplasm)

15672. r_KLMA_30672_peptide_translation
   1189 ATP + 2378 H2O + 1189 GTP + 30 Val-tRNA(Val) + 44 Ile-tRNA(Ile) + 50 Leu-tRNA(Leu) + 12 Trp-tRNA(Trp) + 16 Met-tRNA(Met) + 7 Cys-tRNA(Cys) + 9 His-tRNA(His) + 25 Tyr-tRNA(Tyr) + 50 Ala-tRNA(Ala) + 25 Asn-tRNA(Asn) + 11 Gln-tRNA(Gln) + 51 Gly-tRNA(Gly) + 32 Lys-tRNA(Lys) + 46 Phe-tRNA(Phe) + 20 Pro-tRNA(Pro) + 61 Ser-tRNA(Ser) + 32 Thr-tRNA(Thr) + 28 Asp-tRNA(Asp) + 22 s_0428 + 23 s_0748 → 2378 H+ + 1189 ADP + 2378 phosphate + 1189 GDP + 30 tRNA(Val), cytoplasmic + 44 tRNA(Ile), cytoplasmic + 50 tRNA(Leu), cytoplasmic + 12 tRNA(Trp), cytoplasmic + 16 tRNA(Met), cytoplasmic + 7 tRNA(Cys), cytoplasmic + 9 tRNA(His), cytoplasmic + 25 tRNA(Tyr), cytoplasmic + 50 tRNA(Ala), cytoplasmic + 25 tRNA(Asn), cytoplasmic + 11 tRNA(Gln), cytoplasmic + 51 tRNA(Gly), cytoplasmic + 32 tRNA(Lys), cytoplasmic + 46 tRNA(Phe), cytoplasmic + 20 tRNA(Pro), cytoplasmic + 61 tRNA(Ser), cytoplasmic + 32 tRNA(Thr), cytoplasmic + 28 tRNA(Asp), cytoplasmic + KLMA 30672 peptide + 22 s_1583 + 23 s_1591  (cytoplasm)

15673. r_KLMA_30679_peptide_translation
   585 ATP + 1170 H2O + 585 GTP + 10 Val-tRNA(Val) + 20 Ile-tRNA(Ile) + 33 Leu-tRNA(Leu) + Trp-tRNA(Trp) + 6 Met-tRNA(Met) + 5 Cys-tRNA(Cys) + 6 His-tRNA(His) + 14 Tyr-tRNA(Tyr) + 19 Ala-tRNA(Ala) + 13 Asn-tRNA(Asn) + 12 Gln-tRNA(Gln) + 12 Gly-tRNA(Gly) + 22 Lys-tRNA(Lys) + 13 Phe-tRNA(Phe) + 12 Pro-tRNA(Pro) + 18 Ser-tRNA(Ser) + 13 Thr-tRNA(Thr) + 24 Asp-tRNA(Asp) + 18 s_0428 + 21 s_0748 → 1170 H+ + 585 ADP + 1170 phosphate + 585 GDP + 10 tRNA(Val), cytoplasmic + 20 tRNA(Ile), cytoplasmic + 33 tRNA(Leu), cytoplasmic + tRNA(Trp), cytoplasmic + 6 tRNA(Met), cytoplasmic + 5 tRNA(Cys), cytoplasmic + 6 tRNA(His), cytoplasmic + 14 tRNA(Tyr), cytoplasmic + 19 tRNA(Ala), cytoplasmic + 13 tRNA(Asn), cytoplasmic + 12 tRNA(Gln), cytoplasmic + 12 tRNA(Gly), cytoplasmic + 22 tRNA(Lys), cytoplasmic + 13 tRNA(Phe), cytoplasmic + 12 tRNA(Pro), cytoplasmic + 18 tRNA(Ser), cytoplasmic + 13 tRNA(Thr), cytoplasmic + 24 tRNA(Asp), cytoplasmic + KLMA 30679 peptide + 18 s_1583 + 21 s_1591  (cytoplasm)

15674. r_KLMA_30687_peptide_translation
   901 ATP + 1802 H2O + 901 GTP + 33 Val-tRNA(Val) + 30 Ile-tRNA(Ile) + 42 Leu-tRNA(Leu) + 4 Trp-tRNA(Trp) + 11 Met-tRNA(Met) + 11 Cys-tRNA(Cys) + 15 His-tRNA(His) + 14 Tyr-tRNA(Tyr) + 51 Ala-tRNA(Ala) + 16 Asn-tRNA(Asn) + 13 Gln-tRNA(Gln) + 33 Gly-tRNA(Gly) + 32 Lys-tRNA(Lys) + 18 Phe-tRNA(Phe) + 12 Pro-tRNA(Pro) + 20 Ser-tRNA(Ser) + 24 Thr-tRNA(Thr) + 27 Asp-tRNA(Asp) + 13 s_0428 + 31 s_0748 → 1802 H+ + 901 ADP + 1802 phosphate + 901 GDP + 33 tRNA(Val), cytoplasmic + 30 tRNA(Ile), cytoplasmic + 42 tRNA(Leu), cytoplasmic + 4 tRNA(Trp), cytoplasmic + 11 tRNA(Met), cytoplasmic + 11 tRNA(Cys), cytoplasmic + 15 tRNA(His), cytoplasmic + 14 tRNA(Tyr), cytoplasmic + 51 tRNA(Ala), cytoplasmic + 16 tRNA(Asn), cytoplasmic + 13 tRNA(Gln), cytoplasmic + 33 tRNA(Gly), cytoplasmic + 32 tRNA(Lys), cytoplasmic + 18 tRNA(Phe), cytoplasmic + 12 tRNA(Pro), cytoplasmic + 20 tRNA(Ser), cytoplasmic + 24 tRNA(Thr), cytoplasmic + 27 tRNA(Asp), cytoplasmic + KLMA 30687 peptide + 13 s_1583 + 31 s_1591  (cytoplasm)

15675. r_KLMA_30695_peptide_translation
   1039 ATP + 2078 H2O + 1039 GTP + 34 Val-tRNA(Val) + 36 Ile-tRNA(Ile) + 47 Leu-tRNA(Leu) + 6 Trp-tRNA(Trp) + 12 Met-tRNA(Met) + 5 Cys-tRNA(Cys) + 10 His-tRNA(His) + 21 Tyr-tRNA(Tyr) + 36 Ala-tRNA(Ala) + 20 Asn-tRNA(Asn) + 9 Gln-tRNA(Gln) + 42 Gly-tRNA(Gly) + 41 Lys-tRNA(Lys) + 21 Phe-tRNA(Phe) + 26 Pro-tRNA(Pro) + 37 Ser-tRNA(Ser) + 21 Thr-tRNA(Thr) + 38 Asp-tRNA(Asp) + 21 s_0428 + 36 s_0748 → 2078 H+ + 1039 ADP + 2078 phosphate + 1039 GDP + 34 tRNA(Val), cytoplasmic + 36 tRNA(Ile), cytoplasmic + 47 tRNA(Leu), cytoplasmic + 6 tRNA(Trp), cytoplasmic + 12 tRNA(Met), cytoplasmic + 5 tRNA(Cys), cytoplasmic + 10 tRNA(His), cytoplasmic + 21 tRNA(Tyr), cytoplasmic + 36 tRNA(Ala), cytoplasmic + 20 tRNA(Asn), cytoplasmic + 9 tRNA(Gln), cytoplasmic + 42 tRNA(Gly), cytoplasmic + 41 tRNA(Lys), cytoplasmic + 21 tRNA(Phe), cytoplasmic + 26 tRNA(Pro), cytoplasmic + 37 tRNA(Ser), cytoplasmic + 21 tRNA(Thr), cytoplasmic + 38 tRNA(Asp), cytoplasmic + KLMA 30695 peptide + 21 s_1583 + 36 s_1591  (cytoplasm)

15676. r_KLMA_30697_peptide_translation
   1589 ATP + 3178 H2O + 1589 GTP + 72 Val-tRNA(Val) + 53 Ile-tRNA(Ile) + 72 Leu-tRNA(Leu) + 5 Trp-tRNA(Trp) + 14 Met-tRNA(Met) + 6 Cys-tRNA(Cys) + 12 His-tRNA(His) + 21 Tyr-tRNA(Tyr) + 67 Ala-tRNA(Ala) + 38 Asn-tRNA(Asn) + 24 Gln-tRNA(Gln) + 79 Gly-tRNA(Gly) + 60 Lys-tRNA(Lys) + 29 Phe-tRNA(Phe) + 40 Pro-tRNA(Pro) + 43 Ser-tRNA(Ser) + 46 Thr-tRNA(Thr) + 45 Asp-tRNA(Asp) + 16 s_0428 + 52 s_0748 → 3178 H+ + 1589 ADP + 3178 phosphate + 1589 GDP + 72 tRNA(Val), cytoplasmic + 53 tRNA(Ile), cytoplasmic + 72 tRNA(Leu), cytoplasmic + 5 tRNA(Trp), cytoplasmic + 14 tRNA(Met), cytoplasmic + 6 tRNA(Cys), cytoplasmic + 12 tRNA(His), cytoplasmic + 21 tRNA(Tyr), cytoplasmic + 67 tRNA(Ala), cytoplasmic + 38 tRNA(Asn), cytoplasmic + 24 tRNA(Gln), cytoplasmic + 79 tRNA(Gly), cytoplasmic + 60 tRNA(Lys), cytoplasmic + 29 tRNA(Phe), cytoplasmic + 40 tRNA(Pro), cytoplasmic + 43 tRNA(Ser), cytoplasmic + 46 tRNA(Thr), cytoplasmic + 45 tRNA(Asp), cytoplasmic + KLMA 30697 peptide + 16 s_1583 + 52 s_1591  (cytoplasm)

15677. r_KLMA_30705_peptide_translation
   769 ATP + 1538 H2O + 769 GTP + 24 Val-tRNA(Val) + 29 Ile-tRNA(Ile) + 35 Leu-tRNA(Leu) + 5 Trp-tRNA(Trp) + 6 Met-tRNA(Met) + 14 Cys-tRNA(Cys) + 7 His-tRNA(His) + 13 Tyr-tRNA(Tyr) + 22 Ala-tRNA(Ala) + 20 Asn-tRNA(Asn) + 11 Gln-tRNA(Gln) + 18 Gly-tRNA(Gly) + 33 Lys-tRNA(Lys) + 18 Phe-tRNA(Phe) + 13 Pro-tRNA(Pro) + 30 Ser-tRNA(Ser) + 17 Thr-tRNA(Thr) + 26 Asp-tRNA(Asp) + 21 s_0428 + 22 s_0748 → 1538 H+ + 769 ADP + 1538 phosphate + 769 GDP + 24 tRNA(Val), cytoplasmic + 29 tRNA(Ile), cytoplasmic + 35 tRNA(Leu), cytoplasmic + 5 tRNA(Trp), cytoplasmic + 6 tRNA(Met), cytoplasmic + 14 tRNA(Cys), cytoplasmic + 7 tRNA(His), cytoplasmic + 13 tRNA(Tyr), cytoplasmic + 22 tRNA(Ala), cytoplasmic + 20 tRNA(Asn), cytoplasmic + 11 tRNA(Gln), cytoplasmic + 18 tRNA(Gly), cytoplasmic + 33 tRNA(Lys), cytoplasmic + 18 tRNA(Phe), cytoplasmic + 13 tRNA(Pro), cytoplasmic + 30 tRNA(Ser), cytoplasmic + 17 tRNA(Thr), cytoplasmic + 26 tRNA(Asp), cytoplasmic + KLMA 30705 peptide + 21 s_1583 + 22 s_1591  (cytoplasm)

15678. r_KLMA_30709_peptide_translation
   1415 ATP + 2830 H2O + 1415 GTP + 49 Val-tRNA(Val) + 47 Ile-tRNA(Ile) + 64 Leu-tRNA(Leu) + 12 Trp-tRNA(Trp) + 13 Met-tRNA(Met) + 6 Cys-tRNA(Cys) + 16 His-tRNA(His) + 26 Tyr-tRNA(Tyr) + 48 Ala-tRNA(Ala) + 37 Asn-tRNA(Asn) + 18 Gln-tRNA(Gln) + 36 Gly-tRNA(Gly) + 67 Lys-tRNA(Lys) + 29 Phe-tRNA(Phe) + 30 Pro-tRNA(Pro) + 34 Ser-tRNA(Ser) + 34 Thr-tRNA(Thr) + 49 Asp-tRNA(Asp) + 35 s_0428 + 57 s_0748 → 2830 H+ + 1415 ADP + 2830 phosphate + 1415 GDP + 49 tRNA(Val), cytoplasmic + 47 tRNA(Ile), cytoplasmic + 64 tRNA(Leu), cytoplasmic + 12 tRNA(Trp), cytoplasmic + 13 tRNA(Met), cytoplasmic + 6 tRNA(Cys), cytoplasmic + 16 tRNA(His), cytoplasmic + 26 tRNA(Tyr), cytoplasmic + 48 tRNA(Ala), cytoplasmic + 37 tRNA(Asn), cytoplasmic + 18 tRNA(Gln), cytoplasmic + 36 tRNA(Gly), cytoplasmic + 67 tRNA(Lys), cytoplasmic + 29 tRNA(Phe), cytoplasmic + 30 tRNA(Pro), cytoplasmic + 34 tRNA(Ser), cytoplasmic + 34 tRNA(Thr), cytoplasmic + 49 tRNA(Asp), cytoplasmic + KLMA 30709 peptide + 35 s_1583 + 57 s_1591  (cytoplasm)

15679. r_KLMA_30719_peptide_translation
   1089 ATP + 2178 H2O + 1089 GTP + 30 Val-tRNA(Val) + 34 Ile-tRNA(Ile) + 42 Leu-tRNA(Leu) + 9 Trp-tRNA(Trp) + 15 Met-tRNA(Met) + 10 Cys-tRNA(Cys) + 15 His-tRNA(His) + 22 Tyr-tRNA(Tyr) + 45 Ala-tRNA(Ala) + 27 Asn-tRNA(Asn) + 11 Gln-tRNA(Gln) + 37 Gly-tRNA(Gly) + 30 Lys-tRNA(Lys) + 19 Phe-tRNA(Phe) + 30 Pro-tRNA(Pro) + 38 Ser-tRNA(Ser) + 39 Thr-tRNA(Thr) + 24 Asp-tRNA(Asp) + 24 s_0428 + 43 s_0748 → 2178 H+ + 1089 ADP + 2178 phosphate + 1089 GDP + 30 tRNA(Val), cytoplasmic + 34 tRNA(Ile), cytoplasmic + 42 tRNA(Leu), cytoplasmic + 9 tRNA(Trp), cytoplasmic + 15 tRNA(Met), cytoplasmic + 10 tRNA(Cys), cytoplasmic + 15 tRNA(His), cytoplasmic + 22 tRNA(Tyr), cytoplasmic + 45 tRNA(Ala), cytoplasmic + 27 tRNA(Asn), cytoplasmic + 11 tRNA(Gln), cytoplasmic + 37 tRNA(Gly), cytoplasmic + 30 tRNA(Lys), cytoplasmic + 19 tRNA(Phe), cytoplasmic + 30 tRNA(Pro), cytoplasmic + 38 tRNA(Ser), cytoplasmic + 39 tRNA(Thr), cytoplasmic + 24 tRNA(Asp), cytoplasmic + KLMA 30719 peptide + 24 s_1583 + 43 s_1591  (cytoplasm)

15680. r_KLMA_30722_peptide_translation
   1287 ATP + 2574 H2O + 1287 GTP + 52 Val-tRNA(Val) + 32 Ile-tRNA(Ile) + 63 Leu-tRNA(Leu) + 8 Trp-tRNA(Trp) + 18 Met-tRNA(Met) + 5 Cys-tRNA(Cys) + 10 His-tRNA(His) + 26 Tyr-tRNA(Tyr) + 53 Ala-tRNA(Ala) + 25 Asn-tRNA(Asn) + 23 Gln-tRNA(Gln) + 42 Gly-tRNA(Gly) + 46 Lys-tRNA(Lys) + 19 Phe-tRNA(Phe) + 29 Pro-tRNA(Pro) + 50 Ser-tRNA(Ser) + 46 Thr-tRNA(Thr) + 34 Asp-tRNA(Asp) + 30 s_0428 + 32 s_0748 → 2574 H+ + 1287 ADP + 2574 phosphate + 1287 GDP + 52 tRNA(Val), cytoplasmic + 32 tRNA(Ile), cytoplasmic + 63 tRNA(Leu), cytoplasmic + 8 tRNA(Trp), cytoplasmic + 18 tRNA(Met), cytoplasmic + 5 tRNA(Cys), cytoplasmic + 10 tRNA(His), cytoplasmic + 26 tRNA(Tyr), cytoplasmic + 53 tRNA(Ala), cytoplasmic + 25 tRNA(Asn), cytoplasmic + 23 tRNA(Gln), cytoplasmic + 42 tRNA(Gly), cytoplasmic + 46 tRNA(Lys), cytoplasmic + 19 tRNA(Phe), cytoplasmic + 29 tRNA(Pro), cytoplasmic + 50 tRNA(Ser), cytoplasmic + 46 tRNA(Thr), cytoplasmic + 34 tRNA(Asp), cytoplasmic + KLMA 30722 peptide + 30 s_1583 + 32 s_1591  (cytoplasm)

15681. r_KLMA_30726_peptide_translation
   427 ATP + 854 H2O + 427 GTP + 19 Val-tRNA(Val) + 20 Ile-tRNA(Ile) + 19 Leu-tRNA(Leu) + 2 Trp-tRNA(Trp) + 2 Met-tRNA(Met) + 6 Cys-tRNA(Cys) + 3 His-tRNA(His) + 5 Tyr-tRNA(Tyr) + 15 Ala-tRNA(Ala) + 15 Asn-tRNA(Asn) + 8 Gln-tRNA(Gln) + 11 Gly-tRNA(Gly) + 10 Lys-tRNA(Lys) + 13 Phe-tRNA(Phe) + 6 Pro-tRNA(Pro) + 17 Ser-tRNA(Ser) + 11 Thr-tRNA(Thr) + 9 Asp-tRNA(Asp) + 8 s_0428 + 14 s_0748 → 854 H+ + 427 ADP + 854 phosphate + 427 GDP + 19 tRNA(Val), cytoplasmic + 20 tRNA(Ile), cytoplasmic + 19 tRNA(Leu), cytoplasmic + 2 tRNA(Trp), cytoplasmic + 2 tRNA(Met), cytoplasmic + 6 tRNA(Cys), cytoplasmic + 3 tRNA(His), cytoplasmic + 5 tRNA(Tyr), cytoplasmic + 15 tRNA(Ala), cytoplasmic + 15 tRNA(Asn), cytoplasmic + 8 tRNA(Gln), cytoplasmic + 11 tRNA(Gly), cytoplasmic + 10 tRNA(Lys), cytoplasmic + 13 tRNA(Phe), cytoplasmic + 6 tRNA(Pro), cytoplasmic + 17 tRNA(Ser), cytoplasmic + 11 tRNA(Thr), cytoplasmic + 9 tRNA(Asp), cytoplasmic + KLMA 30726 peptide + 8 s_1583 + 14 s_1591  (cytoplasm)

15682. r_KLMA_30728_peptide_translation
   1135 ATP + 2270 H2O + 1135 GTP + 45 Val-tRNA(Val) + 34 Ile-tRNA(Ile) + 43 Leu-tRNA(Leu) + 9 Trp-tRNA(Trp) + 23 Met-tRNA(Met) + 11 Cys-tRNA(Cys) + 10 His-tRNA(His) + 29 Tyr-tRNA(Tyr) + 48 Ala-tRNA(Ala) + 24 Asn-tRNA(Asn) + 13 Gln-tRNA(Gln) + 41 Gly-tRNA(Gly) + 29 Lys-tRNA(Lys) + 41 Phe-tRNA(Phe) + 23 Pro-tRNA(Pro) + 49 Ser-tRNA(Ser) + 29 Thr-tRNA(Thr) + 14 Asp-tRNA(Asp) + 20 s_0428 + 32 s_0748 → 2270 H+ + 1135 ADP + 2270 phosphate + 1135 GDP + 45 tRNA(Val), cytoplasmic + 34 tRNA(Ile), cytoplasmic + 43 tRNA(Leu), cytoplasmic + 9 tRNA(Trp), cytoplasmic + 23 tRNA(Met), cytoplasmic + 11 tRNA(Cys), cytoplasmic + 10 tRNA(His), cytoplasmic + 29 tRNA(Tyr), cytoplasmic + 48 tRNA(Ala), cytoplasmic + 24 tRNA(Asn), cytoplasmic + 13 tRNA(Gln), cytoplasmic + 41 tRNA(Gly), cytoplasmic + 29 tRNA(Lys), cytoplasmic + 41 tRNA(Phe), cytoplasmic + 23 tRNA(Pro), cytoplasmic + 49 tRNA(Ser), cytoplasmic + 29 tRNA(Thr), cytoplasmic + 14 tRNA(Asp), cytoplasmic + KLMA 30728 peptide + 20 s_1583 + 32 s_1591  (cytoplasm)

15683. r_KLMA_40003_peptide_translation
   969 ATP + 1938 H2O + 969 GTP + 26 Val-tRNA(Val) + 25 Ile-tRNA(Ile) + 44 Leu-tRNA(Leu) + 6 Trp-tRNA(Trp) + 8 Met-tRNA(Met) + Cys-tRNA(Cys) + 9 His-tRNA(His) + 21 Tyr-tRNA(Tyr) + 45 Ala-tRNA(Ala) + 37 Asn-tRNA(Asn) + 11 Gln-tRNA(Gln) + 25 Gly-tRNA(Gly) + 24 Lys-tRNA(Lys) + 18 Phe-tRNA(Phe) + 18 Pro-tRNA(Pro) + 54 Ser-tRNA(Ser) + 45 Thr-tRNA(Thr) + 39 Asp-tRNA(Asp) + 10 s_0428 + 18 s_0748 → 1938 H+ + 969 ADP + 1938 phosphate + 969 GDP + 26 tRNA(Val), cytoplasmic + 25 tRNA(Ile), cytoplasmic + 44 tRNA(Leu), cytoplasmic + 6 tRNA(Trp), cytoplasmic + 8 tRNA(Met), cytoplasmic + tRNA(Cys), cytoplasmic + 9 tRNA(His), cytoplasmic + 21 tRNA(Tyr), cytoplasmic + 45 tRNA(Ala), cytoplasmic + 37 tRNA(Asn), cytoplasmic + 11 tRNA(Gln), cytoplasmic + 25 tRNA(Gly), cytoplasmic + 24 tRNA(Lys), cytoplasmic + 18 tRNA(Phe), cytoplasmic + 18 tRNA(Pro), cytoplasmic + 54 tRNA(Ser), cytoplasmic + 45 tRNA(Thr), cytoplasmic + 39 tRNA(Asp), cytoplasmic + KLMA 40003 peptide + 10 s_1583 + 18 s_1591  (cytoplasm)

15684. r_KLMA_40006_peptide_translation
   1021 ATP + 2042 H2O + 1021 GTP + 27 Val-tRNA(Val) + 42 Ile-tRNA(Ile) + 54 Leu-tRNA(Leu) + 6 Trp-tRNA(Trp) + 14 Met-tRNA(Met) + 9 Cys-tRNA(Cys) + 3 His-tRNA(His) + 30 Tyr-tRNA(Tyr) + 37 Ala-tRNA(Ala) + 24 Asn-tRNA(Asn) + 12 Gln-tRNA(Gln) + 39 Gly-tRNA(Gly) + 29 Lys-tRNA(Lys) + 32 Phe-tRNA(Phe) + 14 Pro-tRNA(Pro) + 43 Ser-tRNA(Ser) + 32 Thr-tRNA(Thr) + 16 Asp-tRNA(Asp) + 20 s_0428 + 27 s_0748 → 2042 H+ + 1021 ADP + 2042 phosphate + 1021 GDP + 27 tRNA(Val), cytoplasmic + 42 tRNA(Ile), cytoplasmic + 54 tRNA(Leu), cytoplasmic + 6 tRNA(Trp), cytoplasmic + 14 tRNA(Met), cytoplasmic + 9 tRNA(Cys), cytoplasmic + 3 tRNA(His), cytoplasmic + 30 tRNA(Tyr), cytoplasmic + 37 tRNA(Ala), cytoplasmic + 24 tRNA(Asn), cytoplasmic + 12 tRNA(Gln), cytoplasmic + 39 tRNA(Gly), cytoplasmic + 29 tRNA(Lys), cytoplasmic + 32 tRNA(Phe), cytoplasmic + 14 tRNA(Pro), cytoplasmic + 43 tRNA(Ser), cytoplasmic + 32 tRNA(Thr), cytoplasmic + 16 tRNA(Asp), cytoplasmic + KLMA 40006 peptide + 20 s_1583 + 27 s_1591  (cytoplasm)

15685. r_KLMA_40007_peptide_translation
   2575 ATP + 5150 H2O + 2575 GTP + 84 Val-tRNA(Val) + 101 Ile-tRNA(Ile) + 112 Leu-tRNA(Leu) + 5 Trp-tRNA(Trp) + 28 Met-tRNA(Met) + 18 Cys-tRNA(Cys) + 24 His-tRNA(His) + 29 Tyr-tRNA(Tyr) + 74 Ala-tRNA(Ala) + 65 Asn-tRNA(Asn) + 33 Gln-tRNA(Gln) + 117 Gly-tRNA(Gly) + 77 Lys-tRNA(Lys) + 55 Phe-tRNA(Phe) + 58 Pro-tRNA(Pro) + 104 Ser-tRNA(Ser) + 87 Thr-tRNA(Thr) + 80 Asp-tRNA(Asp) + 56 s_0428 + 80 s_0748 → 5150 H+ + 2575 ADP + 5150 phosphate + 2575 GDP + 84 tRNA(Val), cytoplasmic + 101 tRNA(Ile), cytoplasmic + 112 tRNA(Leu), cytoplasmic + 5 tRNA(Trp), cytoplasmic + 28 tRNA(Met), cytoplasmic + 18 tRNA(Cys), cytoplasmic + 24 tRNA(His), cytoplasmic + 29 tRNA(Tyr), cytoplasmic + 74 tRNA(Ala), cytoplasmic + 65 tRNA(Asn), cytoplasmic + 33 tRNA(Gln), cytoplasmic + 117 tRNA(Gly), cytoplasmic + 77 tRNA(Lys), cytoplasmic + 55 tRNA(Phe), cytoplasmic + 58 tRNA(Pro), cytoplasmic + 104 tRNA(Ser), cytoplasmic + 87 tRNA(Thr), cytoplasmic + 80 tRNA(Asp), cytoplasmic + KLMA 40007 peptide + 56 s_1583 + 80 s_1591  (cytoplasm)

15686. r_KLMA_40009_peptide_translation
   1385 ATP + 2770 H2O + 1385 GTP + 62 Val-tRNA(Val) + 57 Ile-tRNA(Ile) + 68 Leu-tRNA(Leu) + 16 Trp-tRNA(Trp) + 16 Met-tRNA(Met) + 10 Cys-tRNA(Cys) + 9 His-tRNA(His) + 23 Tyr-tRNA(Tyr) + 63 Ala-tRNA(Ala) + 29 Asn-tRNA(Asn) + 11 Gln-tRNA(Gln) + 58 Gly-tRNA(Gly) + 28 Lys-tRNA(Lys) + 53 Phe-tRNA(Phe) + 19 Pro-tRNA(Pro) + 66 Ser-tRNA(Ser) + 38 Thr-tRNA(Thr) + 22 Asp-tRNA(Asp) + 19 s_0428 + 25 s_0748 → 2770 H+ + 1385 ADP + 2770 phosphate + 1385 GDP + 62 tRNA(Val), cytoplasmic + 57 tRNA(Ile), cytoplasmic + 68 tRNA(Leu), cytoplasmic + 16 tRNA(Trp), cytoplasmic + 16 tRNA(Met), cytoplasmic + 10 tRNA(Cys), cytoplasmic + 9 tRNA(His), cytoplasmic + 23 tRNA(Tyr), cytoplasmic + 63 tRNA(Ala), cytoplasmic + 29 tRNA(Asn), cytoplasmic + 11 tRNA(Gln), cytoplasmic + 58 tRNA(Gly), cytoplasmic + 28 tRNA(Lys), cytoplasmic + 53 tRNA(Phe), cytoplasmic + 19 tRNA(Pro), cytoplasmic + 66 tRNA(Ser), cytoplasmic + 38 tRNA(Thr), cytoplasmic + 22 tRNA(Asp), cytoplasmic + KLMA 40009 peptide + 19 s_1583 + 25 s_1591  (cytoplasm)

15687. r_KLMA_40016_peptide_translation
   893 ATP + 1786 H2O + 893 GTP + 32 Val-tRNA(Val) + 28 Ile-tRNA(Ile) + 45 Leu-tRNA(Leu) + 6 Trp-tRNA(Trp) + 10 Met-tRNA(Met) + 4 Cys-tRNA(Cys) + 6 His-tRNA(His) + 21 Tyr-tRNA(Tyr) + 40 Ala-tRNA(Ala) + 10 Asn-tRNA(Asn) + 9 Gln-tRNA(Gln) + 32 Gly-tRNA(Gly) + 35 Lys-tRNA(Lys) + 11 Phe-tRNA(Phe) + 21 Pro-tRNA(Pro) + 39 Ser-tRNA(Ser) + 23 Thr-tRNA(Thr) + 31 Asp-tRNA(Asp) + 14 s_0428 + 29 s_0748 → 1786 H+ + 893 ADP + 1786 phosphate + 893 GDP + 32 tRNA(Val), cytoplasmic + 28 tRNA(Ile), cytoplasmic + 45 tRNA(Leu), cytoplasmic + 6 tRNA(Trp), cytoplasmic + 10 tRNA(Met), cytoplasmic + 4 tRNA(Cys), cytoplasmic + 6 tRNA(His), cytoplasmic + 21 tRNA(Tyr), cytoplasmic + 40 tRNA(Ala), cytoplasmic + 10 tRNA(Asn), cytoplasmic + 9 tRNA(Gln), cytoplasmic + 32 tRNA(Gly), cytoplasmic + 35 tRNA(Lys), cytoplasmic + 11 tRNA(Phe), cytoplasmic + 21 tRNA(Pro), cytoplasmic + 39 tRNA(Ser), cytoplasmic + 23 tRNA(Thr), cytoplasmic + 31 tRNA(Asp), cytoplasmic + KLMA 40016 peptide + 14 s_1583 + 29 s_1591  (cytoplasm)